Novobiocin biosynthesis in Gloeobacter violaceus (strain PCC 7421)
Subsystem of Path2Models BMID000000141633, a genome-scale metabolic model of Gloeobacter violaceus (strain PCC 7421). It holds 1 reaction and 3 genes.
The model assigns no subsystems; reactions are grouped by the KEGG pathway of their KEGG reaction, so a group may be only a fragment of its pathway. Arrows are two-way because the pipeline did not curate directions.

1. L-tyrosine:2-oxoglutarate aminotransferase (MNXR32524_i), EC 2.6.1.1, 2.6.1.5, 2.6.1.57, 2.6.1.9
   2-oxoglutarate + L-tyrosine zwitterion <-> 3-(4-hydroxyphenyl)pyruvate + L-glutamate  (intracellular)
   Genes: glr2600 or gvip193 or gvip341